Pathway: Peroxisome - Serratia sp. HRI
KEGG pathway serh04146
Organism: Serratia sp. HRI (Prokaryotes > Bacteria > Enterobacteria > Serratia)
Genes are placed on KEGG's reference pathway by orthology. The organism may not use every step.
Only part of this genome's gene assignments is listed here.
Class: Cellular Processes > Transport and catabolism

Genes:
icd (GF111_02135): (GenBank) NADP-dependent isocitrate dehydrogenase [K00031; EC 1.1.1.42]
GF111_09335: long-chain fatty acid--CoA ligase [K01897; EC 6.2.1.3]
fadD (GF111_24400): (GenBank) long-chain-fatty-acid--CoA ligase FadD [K01897; EC 6.2.1.3]
GF111_26205: long-chain fatty acid--CoA ligase [K01897; EC 6.2.1.3]
nudC (GF111_11480): (GenBank) NAD(+) diphosphatase [K03426; EC 3.6.1.22]
katA (GF111_20755): (GenBank) catalase KatA [K03781; EC 1.11.1.6]
sodB (GF111_01270): (GenBank) superoxide dismutase [Fe] [K04564; EC 1.15.1.1]
sodA (GF111_12640): (GenBank) superoxide dismutase [Mn] [K04564; EC 1.15.1.1]
GF111_01205: superoxide dismutase family protein [K04565; EC 1.15.1.1]
